One subsystem of 2702.179 (emmamglass/bacterialvaginosis_interactions), a genome-scale metabolic model of Gardnerella vaginalis: 3 reactions and 2 genes.
The model file names no subsystems; reactions are grouped by the subsystem or pathway that their identifiers have in BiGG, VMH, KEGG or MetaCyc, so a group may be only a fragment of its pathway.
The model names genes by KEGG entries, such as gva:HMPREF0424_0623. These are probably homologs, not this organism's own genes.

reaction | equation | compartment | EC | gene rule | PMID
Acetate Kinase (Ec:2.7.2.1) | Acetate + ATP ⇌ Acetylphosphate + ADP | cytosol | 2.7.2.1, 2.7.2.15 | gva:HMPREF0424_0623 | -
Acetyl-Coa:Phosphate Acetyltransferase | Phosphate + Acetyl-CoA ⇌ CoA + Acetylphosphate | cytosol | 2.3.1.8 | gva:HMPREF0424_0624 | -
Cysteamine:oxygen oxidoreductase | Cysteamine + O2 ⇌ H+ + Hypotaurine | cytosol | 1.13.11.19 | - | -

Subsystem: Taurine and hypotaurine metabolism